A KEGG organism pathway
Organism: Campylobacter jejuni subsp. jejuni 00-2425 (Prokaryotes > Bacteria > Campylobacterota > Campylobacter)
Derived from the reference map by orthology, which does not show that the pathway is active here.

[Reaction sequence 1]
1) Pyruvate => (S)-2-Acetolactate. (S)-2-Acetolactate + CO2 <=> 2 Pyruvate (R00226, EC 2.2.1.6). Catalysed by acetolactate synthase I/II/III large subunit: N135_00625; acetolactate synthase I/III small subunit: N135_00626.
2) (S)-2-Acetolactate <=> 3-Hydroxy-3-methyl-2-oxobutanoic acid (R05071, EC 1.1.1.86). Catalysed by ketol-acid reductoisomerase: N135_00684.
3) 3-Hydroxy-3-methyl-2-oxobutanoic acid => (R)-2,3-Dihydroxy-3-methylbutanoate. (R)-2,3-Dihydroxy-3-methylbutanoate + NADP+ <=> 3-Hydroxy-3-methyl-2-oxobutanoic acid + NADPH + H+ (R04440, EC 1.1.1.86). Catalysed by ketol-acid reductoisomerase: N135_00684.
* Alternative to steps 2-3: (S)-2-Acetolactate => (R)-2,3-Dihydroxy-3-methylbutanoate. (R)-2,3-Dihydroxy-3-methylbutanoate + NADP+ <=> (S)-2-Acetolactate + NADPH + H+ (R04439, EC 1.1.1.86). Catalysed by ketol-acid reductoisomerase: N135_00684.
4) (R)-2,3-Dihydroxy-3-methylbutanoate => 3-Methyl-2-oxobutanoic acid. (R)-2,3-Dihydroxy-3-methylbutanoate <=> 3-Methyl-2-oxobutanoic acid + H2O (R04441, EC 4.2.1.9). Catalysed by dihydroxy-acid dehydratase: N135_00013.
5) 3-Methyl-2-oxobutanoic acid <=> L-Valine. L-Valine + 2-Oxoglutarate <=> 3-Methyl-2-oxobutanoic acid + L-Glutamate (R01214, EC 2.6.1.42). Catalysed by branched-chain amino acid aminotransferase: N135_00260.
6) New starting compound: 2-Oxobutanoate => (S)-2-Aceto-2-hydroxybutanoate. Pyruvate + 2-Oxobutanoate <=> (S)-2-Aceto-2-hydroxybutanoate + CO2 (R08648, EC 2.2.1.6). Catalysed by acetolactate synthase I/II/III large subunit: N135_00625; acetolactate synthase I/III small subunit: N135_00626.
7) (S)-2-Aceto-2-hydroxybutanoate <=> (R)-3-Hydroxy-3-methyl-2-oxopentanoate (R05069, EC 1.1.1.86). Catalysed by ketol-acid reductoisomerase: N135_00684.
8) (R)-3-Hydroxy-3-methyl-2-oxopentanoate => (R)-2,3-Dihydroxy-3-methylpentanoate. (R)-2,3-Dihydroxy-3-methylpentanoate + NADP+ <=> (R)-3-Hydroxy-3-methyl-2-oxopentanoate + NADPH + H+ (R05068, EC 1.1.1.86). Catalysed by ketol-acid reductoisomerase: N135_00684.
9) (R)-2,3-Dihydroxy-3-methylpentanoate => (S)-3-Methyl-2-oxopentanoic acid. (R)-2,3-Dihydroxy-3-methylpentanoate <=> (S)-3-Methyl-2-oxopentanoic acid + H2O (R05070, EC 4.2.1.9). Catalysed by dihydroxy-acid dehydratase: N135_00013.
10) (S)-3-Methyl-2-oxopentanoic acid <=> L-Isoleucine. L-Isoleucine + 2-Oxoglutarate <=> (S)-3-Methyl-2-oxopentanoic acid + L-Glutamate (R02199, EC 2.6.1.42). Catalysed by branched-chain amino acid aminotransferase: N135_00260.

[Reaction sequence 2]
1) Oxaloacetate + Acetyl-CoA => Citrate. Citrate + CoA <=> Acetyl-CoA + H2O + Oxaloacetate (R00351, EC 2.3.3.1). Catalysed by citrate synthase: N135_01771.
2) Citrate => Isocitrate. Citrate <=> cis-Aconitate + H2O (R01325, EC 4.2.1.3). Catalysed by aconitate hydratase 2 / 2-methylisocitrate dehydratase: N135_00878. Then: Isocitrate <=> cis-Aconitate + H2O (R01900, EC 4.2.1.3). Catalysed by aconitate hydratase 2 / 2-methylisocitrate dehydratase: N135_00878. Alternatively: Citrate <=> Isocitrate (R01324, EC 4.2.1.3). Catalysed by aconitate hydratase 2 / 2-methylisocitrate dehydratase: N135_00878.
3) Isocitrate => 2-Oxoglutarate. Isocitrate + NADP+ <=> Oxalosuccinate + NADPH + H+ (R01899, EC 1.1.1.42). Catalysed by isocitrate dehydrogenase: N135_00580. Then: Oxalosuccinate <=> 2-Oxoglutarate + CO2 (R00268, EC 1.1.1.42). Catalysed by isocitrate dehydrogenase: N135_00580. Alternatively: Isocitrate + NADP+ <=> 2-Oxoglutarate + CO2 + NADPH + H+ (R00267, EC 1.1.1.42). Catalysed by isocitrate dehydrogenase: N135_00580.

[Reaction sequence 3]
1) 3-Methyl-2-oxobutanoic acid + Acetyl-CoA => alpha-Isopropylmalate. alpha-Isopropylmalate + CoA <=> Acetyl-CoA + 3-Methyl-2-oxobutanoic acid + H2O (R01213, EC 2.3.3.13). Catalysed by 2-isopropylmalate synthase: N135_00593, N135_01812.
2) alpha-Isopropylmalate => (2R,3S)-3-Isopropylmalate. alpha-Isopropylmalate <=> 2-Isopropylmaleate + H2O (R03968, EC 4.2.1.33). Catalysed by 3-isopropylmalate/(R)-2-methylmalate dehydratase large subunit: N135_01810; 3-isopropylmalate/(R)-2-methylmalate dehydratase small subunit: leuD (N135_01809). Then: (2R,3S)-3-Isopropylmalate <=> 2-Isopropylmaleate + H2O (R04001, EC 4.2.1.33). Catalysed by 3-isopropylmalate/(R)-2-methylmalate dehydratase large subunit: N135_01810; 3-isopropylmalate/(R)-2-methylmalate dehydratase small subunit: leuD.
3) (2R,3S)-3-Isopropylmalate => 4-Methyl-2-oxopentanoate. (2R,3S)-3-Isopropylmalate + NAD+ <=> (2S)-2-Isopropyl-3-oxosuccinate + NADH + H+ (R04426, EC 1.1.1.85). Catalysed by 3-isopropylmalate dehydrogenase: N135_01811. Then: 4-Methyl-2-oxopentanoate + CO2 <=> (2S)-2-Isopropyl-3-oxosuccinate (R01652). Non-enzymatic.

[Reaction sequence 4 (genes listed for only part of it)]
1) L-Glutamate => N-Acetyl-L-glutamate. Acetyl-CoA + L-Glutamate <=> CoA + N-Acetyl-L-glutamate (R00259, EC 2.3.1.1). Catalysed by N-acetylglutamate synthase: N135_00180.
2) N-Acetyl-L-glutamate => N-Acetyl-L-glutamate 5-phosphate. ATP + N-Acetyl-L-glutamate <=> ADP + N-Acetyl-L-glutamate 5-phosphate (R02649, EC 2.7.2.8). Catalysed by acetylglutamate kinase: N135_00179.
3) N-Acetyl-L-glutamate 5-phosphate => N-Acetyl-L-glutamate 5-semialdehyde. N-Acetyl-L-glutamate 5-semialdehyde + Orthophosphate + NADP+ <=> N-Acetyl-L-glutamate 5-phosphate + NADPH + H+ (R03443, EC 1.2.1.38). Catalysed by N-acetyl-gamma-glutamyl-phosphate reductase: argC (N135_00181).
4) N-Acetyl-L-glutamate 5-semialdehyde => N-Acetylornithine. N-Acetylornithine + 2-Oxoglutarate <=> N-Acetyl-L-glutamate 5-semialdehyde + L-Glutamate (R02283, EC 2.6.1.11). Catalysed by acetylornithine/N-succinyldiaminopimelate aminotransferase: N135_00178.
5) N-Acetylornithine => L-Ornithine. Reaction R00669 or R02282. No gene is listed for this step.

[Reaction sequence 5 (genes listed for only part of it)]
1) Pyruvate => (R)-2-Methylmalate. Reaction R07399. No gene is listed for this step.
2) (R)-2-Methylmalate => 2-Methylmaleate. (R)-2-Methylmalate <=> 2-Methylmaleate + H2O (R03896, EC 4.2.1.35). Catalysed by 3-isopropylmalate/(R)-2-methylmalate dehydratase large subunit: N135_01810; 3-isopropylmalate/(R)-2-methylmalate dehydratase small subunit: leuD.
3) 2-Methylmaleate => D-erythro-3-Methylmalate. 2-Methylmaleate + H2O <=> D-erythro-3-Methylmalate (R03898, EC 4.2.1.35). Catalysed by 3-isopropylmalate/(R)-2-methylmalate dehydratase large subunit: N135_01810; 3-isopropylmalate/(R)-2-methylmalate dehydratase small subunit: leuD.
4) D-erythro-3-Methylmalate => 2-Oxobutanoate. 2-Oxobutanoate + CO2 + NADH + H+ <=> D-erythro-3-Methylmalate + NAD+ (R00994, EC 1.1.1.85). Catalysed by 3-isopropylmalate dehydrogenase: N135_01811.

[Further reactions]
* L-Aspartate => 4-Phospho-L-aspartate. ATP + L-Aspartate <=> ADP + 4-Phospho-L-aspartate (R00480, EC 2.7.2.4). Catalysed by aspartate kinase: N135_00633.
* 4-Phospho-L-aspartate => L-Aspartate 4-semialdehyde. L-Aspartate 4-semialdehyde + Orthophosphate + NADP+ <=> 4-Phospho-L-aspartate + NADPH + H+ (R02291, EC 1.2.1.11). Catalysed by aspartate-semialdehyde dehydrogenase: N135_01059.
* Links 2-Oxoglutarate + L-Phenylalanine and L-Glutamate + Phenylpyruvate. L-Phenylalanine + 2-Oxoglutarate <=> Phenylpyruvate + L-Glutamate (R00694, EC 2.6.1.1). Catalysed by aspartate aminotransferase: N135_00807.
* Links 2-Oxoglutarate + L-Tyrosine and L-Glutamate + 3-(4-Hydroxyphenyl)pyruvate. L-Tyrosine + 2-Oxoglutarate <=> 3-(4-Hydroxyphenyl)pyruvate + L-Glutamate (R00734, EC 2.6.1.1). Catalysed by aspartate aminotransferase: N135_00807.
* 2-Oxoglutarate => Succinyl-CoA. 2 Reduced ferredoxin + Succinyl-CoA + CO2 + 2 H+ <=> 2 Oxidized ferredoxin + 2-Oxoglutarate + CoA (R01197, EC 1.2.7.11, 1.2.7.3). Catalysed by 2-oxoglutarate/2-oxoacid ferredoxin oxidoreductase subunit alpha: N135_00585; 2-oxoglutarate/2-oxoacid ferredoxin oxidoreductase subunit beta: N135_00586; 2-oxoglutarate ferredoxin oxidoreductase subunit delta: oorD (N135_00584); 2-oxoglutarate ferredoxin oxidoreductase subunit gamma: oorC (N135_00587).
* Pyruvate => Acetyl-CoA. 2 Reduced ferredoxin + Acetyl-CoA + CO2 + 2 H+ <=> 2 Oxidized ferredoxin + Pyruvate + CoA (R01196, EC 1.2.7.1, 1.2.7.11). Catalysed by 2-oxoglutarate/2-oxoacid ferredoxin oxidoreductase subunit alpha: N135_00585; 2-oxoglutarate/2-oxoacid ferredoxin oxidoreductase subunit beta: N135_00586; pyruvate-ferredoxin/flavodoxin oxidoreductase: N135_01566.
* Pyruvate => Acetyl-CoA. Pyruvate + CoA + Oxidized flavodoxin <=> Acetyl-CoA + CO2 + Reduced flavodoxin (R10866, EC 1.2.8.1). Catalysed by pyruvate-ferredoxin/flavodoxin oxidoreductase: N135_01566.
* 2-Oxobutanoate <=> (S)-2-Aminobutanoate. (S)-2-Aminobutanoate + 2-Oxoglutarate <=> 2-Oxobutanoate + L-Glutamate (R10991, EC 2.6.1.42). Catalysed by branched-chain amino acid aminotransferase: N135_00260.
* Oxaloacetate <=> L-Aspartate. L-Aspartate + 2-Oxoglutarate <=> Oxaloacetate + L-Glutamate (R00355, EC 2.6.1.1). Catalysed by aspartate aminotransferase: N135_00807.
* alpha-Isopropylmalate => (2R,3S)-3-Isopropylmalate. (2R,3S)-3-Isopropylmalate <=> alpha-Isopropylmalate (R10170, EC 4.2.1.33). Catalysed by 3-isopropylmalate/(R)-2-methylmalate dehydratase large subunit: N135_01810; 3-isopropylmalate/(R)-2-methylmalate dehydratase small subunit: leuD.
* (2R,3S)-3-Isopropylmalate => 4-Methyl-2-oxopentanoate. (2R,3S)-3-Isopropylmalate + NAD+ <=> 4-Methyl-2-oxopentanoate + CO2 + NADH + H+ (R10052, EC 1.1.1.85). Catalysed by 3-isopropylmalate dehydrogenase: N135_01811.
* 4-Methyl-2-oxopentanoate <=> L-Leucine. L-Leucine + 2-Oxoglutarate <=> 4-Methyl-2-oxopentanoate + L-Glutamate (R01090, EC 2.6.1.42). Catalysed by branched-chain amino acid aminotransferase: N135_00260.
* 2-(2'-Methylthio)ethylmalic acid <=> 3-(2'-Methylthio)ethylmalic acid (R08620, EC 4.2.1.170). Catalysed by 3-isopropylmalate/(R)-2-methylmalate dehydratase large subunit: N135_01810.
* Links 2-Oxo-5-methylthiopentanoic acid and Homomethionine. 2-Oxo-5-methylthiopentanoic acid + L-Amino acid <=> Homomethionine + 2-Oxo acid (R08622, EC 2.6.1.-). Catalysed by branched-chain amino acid aminotransferase: N135_00260.
* 2-(3'-Methylthio)propylmalic acid <=> 3-(3'-Methylthio)propylmalic acid (R08624, EC 4.2.1.170). Catalysed by 3-isopropylmalate/(R)-2-methylmalate dehydratase large subunit: N135_01810.
* Links 2-Oxo-6-methylthiohexanoic acid and Dihomomethionine. 2-Oxo-6-methylthiohexanoic acid + L-Amino acid <=> Dihomomethionine + 2-Oxo acid (R08626, EC 2.6.1.-). Catalysed by branched-chain amino acid aminotransferase: N135_00260.
* 2-(4'-Methylthio)butylmalic acid <=> 3-(4'-Methylthio)butylmalic acid (R08628, EC 4.2.1.170). Catalysed by 3-isopropylmalate/(R)-2-methylmalate dehydratase large subunit: N135_01810.
* 2-(5'-Methylthio)pentylmalic acid <=> 3-(5'-Methylthio)pentylmalic acid (R08634, EC 4.2.1.170). Catalysed by 3-isopropylmalate/(R)-2-methylmalate dehydratase large subunit: N135_01810.
* 2-(6'-Methylthio)hexylmalic acid <=> 3-(6'-Methylthio)hexylmalic acid (R08641, EC 4.2.1.170). Catalysed by 3-isopropylmalate/(R)-2-methylmalate dehydratase large subunit: N135_01810.
* 2-(7'-Methylthio)heptylmalic acid <=> 3-(7'-Methylthio)heptylmalic acid (R08645, EC 4.2.1.170). Catalysed by 3-isopropylmalate/(R)-2-methylmalate dehydratase large subunit: N135_01810.

The pathway described above: 2-Oxocarboxylic acid metabolism - Campylobacter jejuni subsp. jejuni 00-2425
KEGG pathway cjei01210
Class: Pathway map

[Modules complete in this genome]
* Valine/isoleucine biosynthesis, pyruvate => valine / 2-oxobutanoate => isoleucine (M00019)
* Citrate cycle, first carbon oxidation, oxaloacetate => 2-oxoglutarate (M00010)
* Leucine biosynthesis, 2-oxoisovalerate => 2-oxoisocaproate (M00432)
* Pyruvate oxidation, pyruvate => acetyl-CoA (M00307)
